iCN718 strain model 400667.7: GLN transport
Organism: Acinetobacter baumannii strain 400667.7
3 reactions.

reaction | equation | compartment | EC | gene rule | PMID
L-glutamine transport via diffusion | L-Glutamine [extracellular space] -> L-Glutamine [cytosol] | several | - | - | -
L-glutamine transport via ABC system | ATP C10H12N5O13P3 [cytosol] + L-Glutamine [extracellular space] + H2O [cytosol] -> ADP C10H12N5O10P2 [cytosol] + L-Glutamine [cytosol] + H+ [cytosol] + Phosphate [cytosol] | several | 3.6.3.21 | - | -
L glutamine reversible transport via proton symport | L-Glutamine [extracellular space] + H+ [extracellular space] -> L-Glutamine [cytosol] + H+ [cytosol] | several | - | - | -